One subsystem of AGORA2 Escherichia coli 2851500, a genome-scale metabolic model of Escherichia coli 2851500, version 2.01: 4 reactions and 6 genes.

- Adenine + 5-Phospho-alpha-D-ribose 1-diphosphate -> AMP + Diphosphate in the cytosol. Adenine Phosphoribosyltransferase (EC 2.4.2.7, 2.4.2.8), encoded by WP_000127356.1 or EC2851500_RS03460.
- Guanine + 5-Phospho-alpha-D-ribose 1-diphosphate -> GMP + Diphosphate in the cytosol. Guanine Phosphoribosyltransferase (EC 2.4.2.22, 2.4.2.7, 2.4.2.8), encoded by EC2851500_RS01675 or EC2851500_RS02375.
- Hypoxanthine + 5-Phospho-alpha-D-ribose 1-diphosphate -> IMP + Diphosphate in the cytosol. Hypoxanthine Phosphoribosyltransferase (Hypoxanthine) (EC 2.4.2.8), encoded by EC2851500_RS01675.
- 5-Phospho-alpha-D-ribose 1-diphosphate + uracil -> Diphosphate + UMP in the cytosol. uracil phosphoribosyltransferase (EC 2.4.2.9), encoded by (WP_001295473.1 or EC2851500_RS14745) and unknown gene.

Subsystem: Nucleotide salvage pathway